Nucleotide metabolism - Halobacteriovorax marinus
KEGG pathway bmx01232
Organism: Halobacteriovorax marinus (Prokaryotes > Bacteria > Bdellovibrionota > Halobacteriovorax)
Genes are placed on KEGG's reference pathway by orthology. The organism may not use every step.
Class: Pathway map

Deoxyribonucleotide biosynthesis, ADP/GDP/CDP/UDP => dATP/dGTP/dCTP/dUTP (module M00053, complete in this genome):
1. ADP => dADP. dADP + Thioredoxin disulfide + H2O <=> Thioredoxin + ADP (R02017, EC 1.17.4.1). Catalysed by ribonucleoside-diphosphate reductase alpha chain: nrdL (BMS_1694); ribonucleoside-diphosphate reductase beta chain: nrdM (BMS_1695).
2. dADP <=> dATP. ATP + dADP <=> ADP + dATP (R01137, EC 2.7.4.6). Catalysed by nucleoside-diphosphate kinase: ndk (BMS_2185).
3. New starting compound: GDP => dGDP. dGDP + Thioredoxin disulfide + H2O <=> GDP + Thioredoxin (R02019, EC 1.17.4.1). Catalysed by ribonucleoside-diphosphate reductase alpha chain: nrdL; ribonucleoside-diphosphate reductase beta chain: nrdM.
4. dGDP <=> dGTP. ATP + dGDP <=> ADP + dGTP (R01857, EC 2.7.4.6). Catalysed by nucleoside-diphosphate kinase: ndk.
5. New starting compound: CDP => dCDP. dCDP + Thioredoxin disulfide + H2O <=> Thioredoxin + CDP (R02024, EC 1.17.4.1). Catalysed by ribonucleoside-diphosphate reductase alpha chain: nrdL; ribonucleoside-diphosphate reductase beta chain: nrdM.
6. dCDP <=> dCTP. ATP + dCDP <=> ADP + dCTP (R02326, EC 2.7.4.6). Catalysed by nucleoside-diphosphate kinase: ndk.
7. New starting compound: UDP <=> dUDP. dUDP + Thioredoxin disulfide + H2O <=> Thioredoxin + UDP (R02018, EC 1.17.4.1). Catalysed by ribonucleoside-diphosphate reductase alpha chain: nrdL; ribonucleoside-diphosphate reductase beta chain: nrdM.
8. dUDP <=> dUTP. ATP + dUDP <=> ADP + dUTP (R02331, EC 2.7.4.6). Catalysed by nucleoside-diphosphate kinase: ndk.

Pyrimidine deoxyribonucleotide biosynthesis, UDP => dTTP (module M00938, complete in this genome):
1. UDP <=> dUDP. Reaction R02018 (nrdL, nrdM), as in step 7 of module M00053.
2. dUDP <=> dUTP. Reaction R02331 (ndk), as in step 8 of module M00053.
3. dUTP => dUMP. dUTP + H2O <=> dUMP + Diphosphate (R02100, EC 3.6.1.23). Catalysed by dUTP diphosphatase: BMS_1509.
4. dUMP => dTMP. dUMP + 5,10-Methylenetetrahydrofolate <=> Dihydrofolate + dTMP (R02101, EC 2.1.1.45). Catalysed by thymidylate synthase: thyA (BMS_1683).
5. dTMP => dTDP. ATP + dTMP <=> ADP + dTDP (R02094, EC 2.7.4.9). Catalysed by dTMP kinase: tmk (BMS_1830).
6. dTDP <=> dTTP. ATP + dTDP <=> ADP + dTTP (R02093, EC 2.7.4.6). Catalysed by nucleoside-diphosphate kinase: ndk.

Guanine ribonucleotide biosynthesis, IMP => GDP,GTP (module M00050, complete in this genome):
1. IMP => Xanthosine 5'-phosphate. IMP + NAD+ + H2O <=> Xanthosine 5'-phosphate + NADH + H+ (R01130, EC 1.1.1.205). Catalysed by IMP dehydrogenase: BMS_2034, guaB (BMS_2523).
2. Xanthosine 5'-phosphate => GMP. ATP + Xanthosine 5'-phosphate + Ammonia <=> AMP + Diphosphate + GMP (R01230, EC 6.3.5.2). Catalysed by GMP synthase (glutamine-hydrolysing): guaA (BMS_2522). Alternatively: ATP + Xanthosine 5'-phosphate + L-Glutamine + H2O <=> AMP + Diphosphate + GMP + L-Glutamate (R01231, EC 6.3.5.2). Catalysed by GMP synthase (glutamine-hydrolysing): guaA.
3. GMP <=> GDP. ATP + GMP <=> ADP + GDP (R00332, EC 2.7.4.8). Catalysed by guanylate kinase: gmk (BMS_0491).
4. GDP <=> GTP. ATP + GDP <=> ADP + GTP (R00330, EC 2.7.4.6). Catalysed by nucleoside-diphosphate kinase: ndk.

Pyrimidine ribonucleotide biosynthesis, UMP => UDP/UTP,CDP/CTP (module M00052, complete in this genome):
1. UMP <=> UDP. ATP + UMP <=> ADP + UDP (R00158, EC 2.7.4.22). Catalysed by uridylate kinase: pyrH (BMS_0231).
2. UDP <=> UTP. ATP + UDP <=> ADP + UTP (R00156, EC 2.7.4.6). Catalysed by nucleoside-diphosphate kinase: ndk.
3. UTP => CTP. ATP + UTP + Ammonia <=> ADP + Orthophosphate + CTP (R00571, EC 6.3.4.2). Catalysed by CTP synthase: pyrG (BMS_2534). Alternatively: ATP + UTP + L-Glutamine + H2O <=> ADP + Orthophosphate + CTP + L-Glutamate (R00573, EC 6.3.4.2). Catalysed by CTP synthase: pyrG.
4. CTP <=> CDP. ATP + CDP <=> ADP + CTP (R00570, EC 2.7.4.6). Catalysed by nucleoside-diphosphate kinase: ndk.

Adenine ribonucleotide degradation, AMP => Urate (module M00958, complete in this genome):
1. AMP => IMP. Reaction R00181. No gene is listed for this step.
2. IMP => Inosine. IMP + H2O <=> Inosine + Orthophosphate (R01126, EC 3.1.3.5). Catalysed by 5'/3'-nucleotidase: surE (BMS_1879); 5'-nucleotidase / UDP-sugar diphosphatase: BMS_0314, BMS_1845.
3. From the substrate of step 1: AMP => Adenosine. AMP + H2O <=> Adenosine + Orthophosphate (R00183, EC 3.1.3.5). Catalysed by 5'/3'-nucleotidase: surE; 5'-nucleotidase / UDP-sugar diphosphatase: BMS_0314, BMS_1845.
4. Adenosine => Inosine. Adenosine + H2O <=> Inosine + Ammonia (R01560, EC 3.5.4.4). Catalysed by purine-nucleoside/S-methyl-5'-thioadenosine phosphorylase / adenosine deaminase: BMS_2876.
5. Inosine <=> Hypoxanthine. Inosine + Orthophosphate <=> Hypoxanthine + alpha-D-Ribose 1-phosphate (R01863, EC 2.4.2.1). Catalysed by purine-nucleoside phosphorylase: punA (BMS_2720); purine-nucleoside/S-methyl-5'-thioadenosine phosphorylase / adenosine deaminase: BMS_2876.
6. Hypoxanthine => Xanthine. Hypoxanthine + NAD+ + H2O <=> Xanthine + NADH + H+ (R01768, EC 1.17.1.4). Catalysed by xanthine dehydrogenase small subunit: xdhA (BMS_2857); xanthine dehydrogenase large subunit: xdhB (BMS_2856).
7. Xanthine => Urate. Xanthine + NAD+ + H2O <=> Urate + NADH + H+ (R02103, EC 1.17.1.4). Catalysed by xanthine dehydrogenase small subunit: xdhA; xanthine dehydrogenase large subunit: xdhB.

Adenine ribonucleotide biosynthesis, IMP => ADP,ATP (module M00049, complete in this genome):
1. IMP => N6-(1,2-Dicarboxyethyl)-AMP. GTP + IMP + L-Aspartate <=> GDP + Orthophosphate + N6-(1,2-Dicarboxyethyl)-AMP (R01135, EC 6.3.4.4). Catalysed by adenylosuccinate synthase: purA (BMS_0515).
2. N6-(1,2-Dicarboxyethyl)-AMP => AMP. N6-(1,2-Dicarboxyethyl)-AMP <=> Fumarate + AMP (R01083, EC 4.3.2.2). Catalysed by adenylosuccinate lyase: purB (BMS_2539).
3. AMP <=> ADP. ATP + AMP <=> 2 ADP (R00127, EC 2.7.4.3). Catalysed by adenylate kinase: adk (BMS_3279).
4. ADP <=> ATP. ATP + NDP <=> ADP + Nucleoside triphosphate (R00331, EC 2.7.4.6). Catalysed by nucleoside-diphosphate kinase: ndk.

Guanine ribonucleotide degradation, GMP => Urate (module M00959, complete in this genome):
1. GMP => Guanosine. GMP + H2O <=> Guanosine + Orthophosphate (R01227, EC 3.1.3.5). Catalysed by 5'/3'-nucleotidase: surE; 5'-nucleotidase / UDP-sugar diphosphatase: BMS_0314, BMS_1845.
2. Guanosine <=> Guanine. Guanosine + Orthophosphate <=> Guanine + alpha-D-Ribose 1-phosphate (R02147, EC 2.4.2.1). Catalysed by purine-nucleoside phosphorylase: punA; purine-nucleoside/S-methyl-5'-thioadenosine phosphorylase / adenosine deaminase: BMS_2876.
3. Guanine => Xanthine. Guanine + H2O <=> Xanthine + Ammonia (R01676, EC 3.5.4.3). Catalysed by guanine deaminase: guaD (BMS_1461).
4. Xanthine => Urate. Reaction R02103 (xdhA, xdhB), as in step 7 of module M00958.

Further reactions:
- AMP => Adenine. AMP + H2O <=> Adenine + D-Ribose 5-phosphate (R00182, EC 3.2.2.4). Catalysed by AMP nucleosidase: BMS_3236.
- Adenine => Hypoxanthine. Adenine + H2O <=> Hypoxanthine + Ammonia (R01244, EC 3.5.4.2). Catalysed by adenine deaminase: ade (BMS_2296).
- Hypoxanthine => IMP. IMP + Diphosphate <=> Hypoxanthine + 5-Phospho-alpha-D-ribose 1-diphosphate (R01132, EC 2.4.2.8). Catalysed by hypoxanthine phosphoribosyltransferase: hpt (BMS_0714).
- dGMP => Deoxyguanosine. dGMP + H2O <=> Deoxyguanosine + Orthophosphate (R01968, EC 3.1.3.5). Catalysed by 5'/3'-nucleotidase: surE; 5'-nucleotidase / UDP-sugar diphosphatase: BMS_0314, BMS_1845.
- Deoxyguanosine <=> Guanine. Deoxyguanosine + Orthophosphate <=> Guanine + 2-Deoxy-D-ribose 1-phosphate (R01969, EC 2.4.2.1). Catalysed by purine-nucleoside phosphorylase: punA.
- Guanine => GMP. GMP + Diphosphate <=> Guanine + 5-Phospho-alpha-D-ribose 1-diphosphate (R01229, EC 2.4.2.8). Catalysed by hypoxanthine phosphoribosyltransferase: hpt.
- dGMP <=> dGDP. ATP + dGMP <=> ADP + dGDP (R02090, EC 2.7.4.8). Catalysed by guanylate kinase: gmk.
- Uracil => UMP. UMP + Diphosphate <=> Uracil + 5-Phospho-alpha-D-ribose 1-diphosphate (R00966, EC 2.4.2.9). Catalysed by uracil phosphoribosyltransferase: upp (BMS_0598).
- UMP => Uridine. UMP + H2O <=> Uridine + Orthophosphate (R00963, EC 3.1.3.5). Catalysed by 5'/3'-nucleotidase: surE; 5'-nucleotidase / UDP-sugar diphosphatase: BMS_0314, BMS_1845.
- Uridine => UMP. ATP + Uridine <=> ADP + UMP (R00964, EC 2.7.1.48). Catalysed by uridine kinase: udk (BMS_0073), udk (BMS_0599), BMS_1057.
- Uridine => UMP. GTP + Uridine <=> GDP + UMP (R00968, EC 2.7.1.48). Catalysed by uridine kinase: udk, BMS_1057.
- Uridine <=> Uracil. Uridine + Orthophosphate <=> Uracil + alpha-D-Ribose 1-phosphate (R01876, EC 2.4.2.2). Catalysed by pyrimidine-nucleoside phosphorylase: deoA (BMS_2719).
- CMP => Cytidine. CMP + H2O <=> Cytidine + Orthophosphate (R00511, EC 3.1.3.5). Catalysed by 5'/3'-nucleotidase: surE; 5'-nucleotidase / UDP-sugar diphosphatase: BMS_0314, BMS_1845.
- Cytidine => CMP. ATP + Cytidine <=> ADP + CMP (R00513, EC 2.7.1.48). Catalysed by uridine kinase: udk, BMS_1057.
- CMP <=> CDP. ATP + CMP <=> ADP + CDP (R00512, EC 2.7.4.25). Catalysed by CMP/dCMP kinase: cmk (BMS_1907).
- Cytidine => CMP. GTP + Cytidine <=> GDP + CMP (R00517, EC 2.7.1.48). Catalysed by uridine kinase: udk, BMS_1057.
- Cytidine => Uridine. Cytidine + H2O <=> Uridine + Ammonia (R01878, EC 3.5.4.5). Catalysed by cytidine deaminase: cdd (BMS_2628).
- Cytidine <=> Cytosine. Cytidine + Orthophosphate <=> Cytosine + alpha-D-Ribose 1-phosphate (R02296, EC 2.4.2.2). Catalysed by pyrimidine-nucleoside phosphorylase: deoA.
- dCMP => dUMP. dCMP + H2O <=> dUMP + Ammonia (R01663, EC 3.5.4.12). Catalysed by dCMP deaminase: BMS_0533.
- dUMP => dUDP. ATP + dUMP <=> ADP + dUDP (R02098, EC 2.7.4.9). Catalysed by dTMP kinase: tmk.
- dUMP => Deoxyuridine. dUMP + H2O <=> Deoxyuridine + Orthophosphate (R02102, EC 3.1.3.5). Catalysed by 5'/3'-nucleotidase: surE; 5'-nucleotidase / UDP-sugar diphosphatase: BMS_0314, BMS_1845.
- Deoxyuridine => dUMP. ATP + Deoxyuridine <=> ADP + dUMP (R02099, EC 2.7.1.21). Catalysed by thymidine kinase: tdk (BMS_0713).
- dCMP => Deoxycytidine. dCMP + H2O <=> Deoxycytidine + Orthophosphate (R01664, EC 3.1.3.5). Catalysed by 5'/3'-nucleotidase: surE; 5'-nucleotidase / UDP-sugar diphosphatase: BMS_0314, BMS_1845.
- dCMP <=> dCDP. ATP + dCMP <=> ADP + dCDP (R01665, EC 2.7.4.25). Catalysed by CMP/dCMP kinase: cmk.
- Deoxycytidine => Deoxyuridine. Deoxycytidine + H2O <=> Deoxyuridine + Ammonia (R02485, EC 3.5.4.5). Catalysed by cytidine deaminase: cdd.
- dTMP => Thymidine. dTMP + H2O <=> Thymidine + Orthophosphate (R01569, EC 3.1.3.5). Catalysed by 5'/3'-nucleotidase: surE; 5'-nucleotidase / UDP-sugar diphosphatase: BMS_0314, BMS_1845.
- Thymidine => dTMP. ATP + Thymidine <=> ADP + dTMP (R01567, EC 2.7.1.21). Catalysed by thymidine kinase: tdk.
- Thymidine <=> Thymine. Thymidine + Orthophosphate <=> Thymine + 2-Deoxy-D-ribose 1-phosphate (R01570, EC 2.4.2.2). Catalysed by pyrimidine-nucleoside phosphorylase: deoA.
- dTTP => dTMP. dTTP + H2O <=> dTMP + Diphosphate (R11323, EC 3.6.1.9, 3.6.1.-). Catalysed by nucleoside triphosphate diphosphatase: mazG (BMS_0571); nucleoside triphosphate pyrophosphatase: yceF (BMS_0695).
- Inosine <=> IMP. ATP + Inosine <=> ADP + IMP (R01131, EC 2.7.1.73). Catalysed by inosine kinase: gsk (BMS_1942).
- Adenosine <=> Adenine. Adenosine + Orthophosphate <=> Adenine + alpha-D-Ribose 1-phosphate (R01561, EC 2.4.2.1). Catalysed by purine-nucleoside phosphorylase: punA; purine-nucleoside/S-methyl-5'-thioadenosine phosphorylase / adenosine deaminase: BMS_2876.
- Xanthine => Xanthosine 5'-phosphate. Xanthosine 5'-phosphate + Diphosphate <=> Xanthine + 5-Phospho-alpha-D-ribose 1-diphosphate (R02142, EC 2.4.2.8). Catalysed by hypoxanthine phosphoribosyltransferase: hpt.
- Xanthosine 5'-phosphate => Xanthosine. Xanthosine 5'-phosphate + H2O <=> Xanthosine + Orthophosphate (R02719, EC 3.1.3.5). Catalysed by 5'/3'-nucleotidase: surE; 5'-nucleotidase / UDP-sugar diphosphatase: BMS_0314, BMS_1845.
- Xanthosine <=> Xanthine. Xanthosine + Orthophosphate <=> Xanthine + alpha-D-Ribose 1-phosphate (R02297, EC 2.4.2.1). Catalysed by purine-nucleoside phosphorylase: punA.
- ATP => AMP. ATP + H2O <=> AMP + Diphosphate (R00087, EC 3.6.1.9). Catalysed by nucleoside triphosphate diphosphatase: mazG.
- GTP => GMP. GTP + H2O <=> GMP + Diphosphate (R00426, EC 3.6.1.9). Catalysed by nucleoside triphosphate diphosphatase: mazG.
- UTP => UMP. UTP + H2O <=> UMP + Diphosphate (R00662, EC 3.6.1.9, 3.6.1.-). Catalysed by nucleoside triphosphate diphosphatase: mazG; nucleoside triphosphate pyrophosphatase: yceF.
- CTP => CMP. CTP + H2O <=> CMP + Diphosphate (R00515, EC 3.6.1.9, 3.6.1.-). Catalysed by nucleoside triphosphate diphosphatase: mazG; nucleoside triphosphate pyrophosphatase: yceF.
- Guanosine <=> GMP. ATP + Guanosine <=> ADP + GMP (R01228, EC 2.7.1.73). Catalysed by inosine kinase: gsk.
- XTP => Xanthosine 5'-phosphate. XTP + H2O <=> Xanthosine 5'-phosphate + Diphosphate (R02720, EC 3.6.1.66). Catalysed by XTP/dITP diphosphohydrolase: BMS_3220.
- dIDP <=> dITP. ATP + dIDP <=> ADP + dITP (R03530, EC 2.7.4.6). Catalysed by nucleoside-diphosphate kinase: ndk.
- dITP => 2'-Deoxyinosine 5'-phosphate. dITP + H2O <=> 2'-Deoxyinosine 5'-phosphate + Diphosphate (R03531, EC 3.6.1.66). Catalysed by XTP/dITP diphosphohydrolase: BMS_3220.
- 2'-Deoxyinosine 5'-phosphate => Deoxyinosine. 2'-Deoxyinosine 5'-phosphate + H2O <=> Deoxyinosine + Orthophosphate (R12958, EC 3.1.3.5). Catalysed by 5'/3'-nucleotidase: surE; 5'-nucleotidase / UDP-sugar diphosphatase: BMS_0314, BMS_1845.
- Deoxyinosine <=> Hypoxanthine. Deoxyinosine + Orthophosphate <=> Hypoxanthine + 2-Deoxy-D-ribose 1-phosphate (R02748, EC 2.4.2.1). Catalysed by purine-nucleoside phosphorylase: punA.
- IDP <=> ITP. ATP + IDP <=> ADP + ITP (R00722, EC 2.7.4.6). Catalysed by nucleoside-diphosphate kinase: ndk.
- dAMP <=> dADP. ATP + dAMP <=> ADP + dADP (R01547, EC 2.7.4.3). Catalysed by adenylate kinase: adk.
- dAMP => Deoxyadenosine. dAMP + H2O <=> Deoxyadenosine + Orthophosphate (R02088, EC 3.1.3.5). Catalysed by 5'/3'-nucleotidase: surE; 5'-nucleotidase / UDP-sugar diphosphatase: BMS_0314, BMS_1845.
- Deoxyadenosine <=> Adenine. Deoxyadenosine + Orthophosphate <=> Adenine + 2-Deoxy-D-ribose 1-phosphate (R02557, EC 2.4.2.1). Catalysed by purine-nucleoside phosphorylase: punA.

Modules complete in this genome:
- Adenine ribonucleotide biosynthesis, IMP => ADP,ATP (M00049)
- Guanine ribonucleotide biosynthesis, IMP => GDP,GTP (M00050)
- Pyrimidine ribonucleotide biosynthesis, UMP => UDP/UTP,CDP/CTP (M00052)
- Deoxyribonucleotide biosynthesis, ADP/GDP/CDP/UDP => dATP/dGTP/dCTP/dUTP (M00053)
- Pyrimidine deoxyribonucleotide biosynthesis, UDP => dTTP (M00938)
- Guanine ribonucleotide degradation, GMP => Urate (M00959)
- Adenine ribonucleotide degradation, AMP => Urate (M00958)
